Inorganic Ion Transport and Metabolism in an organism or community that the file does not name
Subsystem of Methylacidiphylum fumariolicum Pic - GEMv1.0.2 (asaldivar93/teaching_m_models), a genome-scale metabolic model of an organism or community that the file does not name. It holds 18 reactions and 17 genes.
The model file names no subsystems; reactions are grouped by the subsystem or pathway that their identifiers have in BiGG, VMH, KEGG or MetaCyc, so a group may be only a fragment of its pathway.

1. Potassium ABC transporter (periplasm), EC 7.2.2.6
   ATP [cytosol] + K+ [periplasm] + H2O [cytosol] → ADP [cytosol] + K+ [cytosol] + H+ [cytosol] + phosphate [cytosol]
   Genes: KZZ20_RS05185
   Rhea 16778; MetaNetX MNXR100657

2. Magnesium (Mg+2) ABC transporter (ubtake, periplasm), EC 7.2.2.14
   ATP [cytosol] + Mg2+ [periplasm] + H2O [cytosol] → ADP [cytosol] + Mg2+ [cytosol] + H+ [cytosol] + phosphate [cytosol]
   Genes: KZZ20_RS03345
   Rhea 10261; MetaNetX MNXR101505

3. Sulfate transport in via proton symport (periplasm to cytoplasm)
   sulfate [periplasm] → sulfate [cytosol]
   Genes: KZZ20_RS07015
   Rhea 28575.0; MetaNetX MNXR104466

4. Potassium transport in via proton symport (periplasm)
   K+ [periplasm] + H+ [periplasm] → K+ [cytosol] + H+ [cytosol]
   Genes: KZZ20_RS00745
   MetaNetX MNXR100951 Closed in the default model.

5. Zinc (Zn+2) transport out via proton antiport (periplasm)
   H+ [cytosol] + Zn2+ [periplasm] → H+ [periplasm] + Zn2+ [cytosol]
   Genes: KZZ20_RS09610 or KZZ20_RS09435
   MetaNetX MNXR105278 Closed in the default model.

6. Magnesium (Mg+2) transport in/out via proton antiport (periplasm)
   Mg2+ [periplasm] + H+ [cytosol] → Mg2+ [cytosol] + H+ [periplasm]
   Genes: KZZ20_RS09610 or KZZ20_RS09435
   MetaNetX MNXR101508 Closed in the default model.

7. Sodium transport out via proton antiport (cytoplasm to periplasm)
   Na+ [periplasm] + H+ [cytosol] → Na+ [cytosol] + H+ [periplasm]
   Genes: KZZ20_RS09610 or KZZ20_RS09435
   MetaNetX MNXR101803 Closed in the default model.

8. Potassium transport out via proton antiport (periplasm)
   K+ [periplasm] + H+ [cytosol] → K+ [cytosol] + H+ [periplasm]
   Genes: KZZ20_RS09610 or KZZ20_RS09435
   MetaNetX MNXR100939 Closed in the default model.

9. Iron (Fe+2) transport out via proton antiport (periplasm)
   Fe2+ [periplasm] + H+ [cytosol] → Fe2+ [cytosol] + H+ [periplasm]
   Genes: KZZ20_RS07335 and KZZ20_07465
   MetaNetX MNXR99506 Closed in the default model.

10. Zinc (Zn+2) transport via ABC system (periplasm), EC 7.2.2.20
   ATP [cytosol] + H2O [cytosol] + Zn2+ [periplasm] → ADP [cytosol] + H+ [cytosol] + phosphate [cytosol] + Zn2+ [cytosol]
   Genes: KZZ20_RS03605 and KZZ20_RS03595
   Rhea 29796; MetaNetX MNXR105281

11. Iron (III) transport via ABC system (periplasm to cytoplasm), EC 7.2.2.7
   ATP [cytosol] + Fe3+ [periplasm] + H2O [cytosol] → ADP [cytosol] + Fe3+ [cytosol] + H+ [cytosol] + phosphate [cytosol]
   Genes: KZZ20_RS04865
   Rhea 12333; MetaNetX MNXR99525

12. Presqualene-diphosphate synthase, EC 2.5.1.103
   2 (2E,6E)-farnesyl diphosphate → presqualene diphosphate + diphosphate  (cytosol)
   Genes: hpnC
   KEGG R00702; MetaNetX MNXR146158

13. Phosphate transport via ABC system (uptake, periplasm), EC 7.3.2.1
   ATP [cytosol] + H2O [cytosol] + phosphate [periplasm] → ADP [cytosol] + 3 H+ [cytosol] + 2 phosphate [cytosol]
   Genes: KZZ20_RS01640 and KZZ20_RS01635 and KZZ20_RS01630 and KZZ20_RS01625
   MetaNetX MNXR102870

14. O2 transport via diffusion (periplasm)
   dioxygen [periplasm] ⇌ dioxygen [cytosol]

15. Manganese Mn2 transport via ABC system periplasm, EC 3.6.3.35
   ATP [cytosol] + H2O [cytosol] + Manganese [periplasm] → ADP [cytosol] + H+ [cytosol] + Manganese [cytosol] + phosphate [cytosol]
   Genes: KZZ20_RS03600 and KZZ20_RS03595
   Rhea 17366.0; MetaNetX MNXR101680

16. Cobalt II transport via ABC system periplasm I
   ATP [cytosol] + H2O [cytosol] + Cobalt [periplasm] → ADP [cytosol] + Cobalt [cytosol] + H+ [cytosol] + phosphate [cytosol]
   Rhea 32780.0; MetaNetX MNXR96862

17. Manganese transport in via permease (no H+)
   Manganese [periplasm] → Manganese [cytosol]
   Rhea 28699.0; MetaNetX MNXR101670

18. Chloride ion transport in via diffusion (periplasm)
   Chloride [periplasm] → Chloride [cytosol]

Genes: KZZ20_RS05185, KZZ20_RS03345, KZZ20_RS07015, KZZ20_RS00745, KZZ20_RS09610, KZZ20_RS09435, KZZ20_RS07335, KZZ20_07465, KZZ20_RS03605, KZZ20_RS03595, KZZ20_RS04865, hpnC, KZZ20_RS01640, KZZ20_RS01635, KZZ20_RS01630, KZZ20_RS01625, KZZ20_RS03600